Steroid metabolism in Escherichia coli KTE235
Subsystem of AGORA2 Escherichia coli KTE235, a genome-scale metabolic model of Escherichia coli KTE235, version 2.01. It holds 3 reactions and 5 genes.

reaction | equation | compartment | EC | gene rule | PMID
CE5166OR: 3alpha,7alpha,24-trihydroxy-5beta-cholestanoyl-CoA oxidoreductase (NAD) | 25(S)-trihydroxycoprostanoyl-CoA + NAD+ ⇌ 3a,7a-Dihydroxy-5b-24-oxocholestanoyl-CoA + H+ + NADH | cytosol | - | A195_RS05845 or A195_RS14210 | -
DOCTNKI: 11-Deoxycorticosterone ketol-isomerase | 11-deoxycorticosterone ⇌ 20-Hydroxy-3-oxopregn-4-en-21-al | cytosol | - | WP_000724167.1 or A195_RS11595 | -
HMR_1933: 20Alpha-Hydroxycholesterol, Hydrogen-Donor:Oxygen Oxidoreductase (17-Alpha-Hydroxylating) | 20-hydroxycholesterol + H+ + NADPH + O2 → 17Alpha,20Alpha-Dihydroxycholesterol + H2O + NADP+ | cytosol | 1.14.99.9 | WP_000105636.1 | -

Genes: A195_RS05845, A195_RS14210, WP_000724167.1, A195_RS11595, WP_000105636.1